One subsystem of AGORA 1.03 Mitsuokella jalaludinii DSM 13811, a genome-scale metabolic model of Mitsuokella jalaludinii DSM 13811: 30 reactions and 22 genes.

- ATP + Cobinamide + proton <=> Adenosyl cobinamide + triphosphate(5-) in the cytosol. Cobinamide adenyltransferase (EC 2.5.1.17), encoded by g.241944.CDS.1527.
- Adenosyl cobinamide + ATP => Adenosyl cobinamide phosphate + ADP + proton in the cytosol. Adenosyl cobinamide kinase (EC 2.7.1.156), encoded by g.241944.CDS.982 or (g.241944.CDS.1555 or g.241944.CDS.1006).
- Adenosyl cobinamide phosphate + GTP + proton => Adenosine-GDP-cobinamide + Diphosphate in the cytosol. Adenosyl cobinamide phosphate guanyltransferase (EC 2.7.7.62), encoded by g.241944.CDS.982.
- Adenosine-GDP-cobinamide + N1-(alpha-D-ribosyl)-5,6-dimethylbenzimidazole => Adenosylcobalamin + GMP + proton in the cytosol. Adenosylcobalamin 5-phosphate synthase (EC 2.7.8.26), encoded by g.241944.CDS.1919.
- Adenosyl cobinamide + GTP => Adenosyl cobinamide phosphate + GDP + proton in the cytosol. Adenosyl cobinamide kinase (GTP), encoded by g.241944.CDS.982 or (g.241944.CDS.1006 or g.241944.CDS.1555).
- ATP + Cob(I)yrinate a,c diamide + proton => Adenosyl cobyrinate diamide + triphosphate(5-) in the cytosol. cob(I)yrinic acid a,c-diamide adenosyltransferase (EC 2.5.1.17), encoded by g.241944.CDS.1527.
- Adenosyl cobyrinate diamide + 4 ATP + 4 L-glutamine + 4 Water => adenosyl-cobyric acid + 4 ADP + 4 L-glutamate(1-) + 4 proton + 4 hydrogenphosphate in the cytosol. adenosylcobyric acid synthase (glutamine-hydrolysing) (EC 6.3.5.10), encoded by g.241944.CDS.1672.
- adenosyl-cobyric acid + 1-Aminopropan-2-ol + ATP => Adenosyl cobinamide + ADP + proton + hydrogenphosphate in the cytosol. adenosylcobinamide-phosphate synthase (EC 6.3.1.10), encoded by g.241944.CDS.1550.
- adenosyl-cobyric acid + D-1-Aminopropan-2-ol O-phosphate + ATP => Adenosyl cobinamide phosphate + ADP + proton + hydrogenphosphate in the cytosol. adenosylcobinamide-phosphate synthase (EC 6.3.1.10), encoded by g.241944.CDS.1550.
- S-Adenosyl-L-methionine + Precorrin 3B => S-Adenosyl-L-homocysteine + 3 proton + Precorrin 4 in the cytosol. precorrin-3B C17-methyltransferase (EC 2.1.1.131), encoded by g.241944.CDS.1635.
- S-Adenosyl-L-methionine + Precorrin 1 <=> S-Adenosyl-L-homocysteine + dihydrosirohydrochlorin in the cytosol. S adenosyl L methionine precorrin 1 C methyltransferase, encoded by g.241944.CDS.1163.
- S-Adenosyl-L-methionine + Uroporphyrinogen III <=> S-Adenosyl-L-homocysteine + proton + Precorrin 1 in the cytosol. S adenosyl L methionine uroporphyrinogen III C methyltransferase, encoded by g.241944.CDS.1163.
- S-Adenosyl-L-methionine + dihydrosirohydrochlorin => S-Adenosyl-L-homocysteine + proton + Precorrin 3 A in the cytosol. precorrin-2 C20-methyltransferase (EC 2.1.1.130), encoded by g.241944.CDS.159.
- S-Adenosyl-L-methionine + Precorrin 4 => S-Adenosyl-L-homocysteine + proton + Precorrin 5 in the cytosol. precorrin-4 C11-methyltransferase (EC 2.1.1.133), encoded by g.241944.CDS.967.
- proton + Nicotinamide adenine dinucleotide phosphate - reduced + Precorrin 6A => Nicotinamide adenine dinucleotide phosphate + Precorrin 6B in the cytosol. precorrin-6A reductase (EC 1.3.1.54), encoded by g.241944.CDS.1085.
- 2 S-Adenosyl-L-methionine + Precorrin 6B => 2 S-Adenosyl-L-homocysteine + carbon dioxide + 2 proton + Precorrin 8 in the cytosol. precorrin-6Y C5,15-methyltransferase (decarboxylating) (EC 2.1.1.132), encoded by g.241944.CDS.1104 or g.241944.CDS.1540.
- proton + Precorrin 8 => Hydrogenobyrinate in the cytosol. precorrin-8X methylmutase (EC 5.4.99.61), encoded by g.241944.CDS.1710.
- 2 ATP + 2 L-glutamine + Water + Hydrogenobyrinate => 2 ADP + 2 L-glutamate(1-) + proton + Hydrogenobyrinate a,c diamide + Diphosphate in the cytosol. Hydrogenobyrinate  <=> Hydrogenobyrinate a,c diamide, encoded by g.241944.CDS.1254.
- N1-(5-Phospho-alpha-D-ribosyl)-5,6-dimethylbenzimidazole + Water => hydrogenphosphate + N1-(alpha-D-ribosyl)-5,6-dimethylbenzimidazole in the cytosol. alpha-ribazole 5-phosphate phosphatase (EC 3.1.3.73), encoded by g.241944.CDS.1558.
- Co2+ + sirohydrochlorin => cobalt-precorrin 2 + proton in the cytosol. sirohydrochlorin cobaltochelatase, irreversible, encoded by g.241944.CDS.4 or g.241944.CDS.307.
- S-Adenosyl-L-methionine + cobalt-precorrin 2 => S-Adenosyl-L-homocysteine + cobalt-precorrin 3 + proton in the cytosol. precorrin-2 C20-methyltransferase (EC 2.1.1.151), encoded by g.241944.CDS.159.
- S-Adenosyl-L-methionine + cobalt-precorrin 3 => S-Adenosyl-L-homocysteine + cobalt-precorrin 4 in the cytosol. precorrin-3B C17-methyltransferase (EC 2.1.1.131), encoded by g.241944.CDS.1635.
- S-Adenosyl-L-methionine + cobalt-precorrin 4 => S-Adenosyl-L-homocysteine + cobalt-precorrin 5 + proton in the cytosol. precorrin-4 C11-methyltransferase (EC 2.1.1.133), encoded by g.241944.CDS.967.
- cobalt-precorrin 5 + Water => acetaldehyde + Cobalt-precorrin-5b + proton in the cytosol. Precorrin-5 C1-methyltransferase, step 1, encoded by g.241944.CDS.1548.
- S-Adenosyl-L-methionine + Cobalt-precorrin-5b => S-Adenosyl-L-homocysteine + cobalt-precorrin 6 in the cytosol. Precorrin-5 C1-methyltransferase, step 2, encoded by g.241944.CDS.1891.
- cobalt-precorrin 6 + proton + Nicotinamide adenine dinucleotide phosphate - reduced => cobalt-dihydro-precorrin 6 + Nicotinamide adenine dinucleotide phosphate in the cytosol. precorrin-6A reductase (EC 1.3.1.54), encoded by g.241944.CDS.1085.
- 2 S-Adenosyl-L-methionine + cobalt-dihydro-precorrin 6 => 2 S-Adenosyl-L-homocysteine + carbon dioxide + cobalt-precorrin 8 + proton in the cytosol. precorrin-6Y C5,15-methyltransferase (decarboxylating) (EC 2.1.1.132), encoded by g.241944.CDS.1104.
- cobalt-precorrin 8 <=> Cobyrinate in the cytosol. precorrin-8X methylmutase (EC 5.4.99.60), encoded by g.241944.CDS.1710.
- 2 ATP + Cobyrinate + 2 L-glutamine + Water => 2 ADP + Cob(II)yrinate a,c diamide + 2 L-glutamate(1-) + proton + Diphosphate in the cytosol. Cob(II)yrinate a,c-diamide synthase (glutamine-hydrolysing), encoded by g.241944.CDS.1254.
- proton + L-Threonine O-3-phosphate => D-1-Aminopropan-2-ol O-phosphate + carbon dioxide in the cytosol. threonine-phosphate decarboxylase, encoded by g.241944.CDS.1892.

Genes: g.241944.CDS.982, g.241944.CDS.1550, g.241944.CDS.1672, g.241944.CDS.1555, g.241944.CDS.1006, g.241944.CDS.1919, g.241944.CDS.1527, g.241944.CDS.159, g.241944.CDS.1635, g.241944.CDS.967, g.241944.CDS.1548, g.241944.CDS.1891, g.241944.CDS.1104, g.241944.CDS.1085, g.241944.CDS.1710, g.241944.CDS.1254, g.241944.CDS.1163, g.241944.CDS.1540, g.241944.CDS.1558, g.241944.CDS.4, g.241944.CDS.307, g.241944.CDS.1892

Subsystem: Vitamin B12 metabolism